One subsystem of TBE6-bin-02 (celawson87/reverseEcology), a genome-scale metabolic model of an organism or community that the file does not name: 7 reactions and 3 genes.
The model file names no subsystems; reactions are grouped by the subsystem or pathway that their identifiers have in BiGG, VMH, KEGG or MetaCyc, so a group may be only a fragment of its pathway.

- H2O + NAD + 3-Methylsalicylaldehyde ⇌ NADH + 2 H+ + 3-Methylsalicylate in the cytosol. rxn04723 (EC 1.2.1.-), encoded by TBE6-bin-02_CDS_5734.
- NAD + (2-Naphthyl)methanol ⇌ NADH + H+ + 2-Naphthaldehyde in the cytosol. 2 naphthylmethanol NAD oxidoreductase (EC 1.1.1.1), encoded by TBE6-bin-02_CDS_2522 or TBE6-bin-02_CDS_3317.
- H2O + NAD + 2-Naphthaldehyde ⇌ NADH + 2 H+ + 2-Naphthoic acid in the cytosol. rxn04737 (EC 1.2.1.-), encoded by TBE6-bin-02_CDS_5734.
- H2O + NAD + Salicylaldehyde ⇌ NADH + 2 H+ + SALC in the cytosol. salicylaldehyde:NAD+ oxidoreductase (EC 1.2.1.-, 1.2.1.65), encoded by TBE6-bin-02_CDS_5734.
- NAD + 1-Naphthalenemethanol ⇌ NADH + H+ + 1-Naphthaldehyde in the cytosol. 1 hydroxymethylnaphthalene NAD oxidoreductase (EC 1.1.1.1), encoded by TBE6-bin-02_CDS_3317 or TBE6-bin-02_CDS_2522.
- H2O + NAD + 1-Naphthaldehyde ⇌ NADH + 2 H+ + 1-Naphthoic acid in the cytosol. rxn04727 (EC 1.2.1.-), encoded by TBE6-bin-02_CDS_5734.
- H2O + NAD + 4-Hydroxymethylsalicylaldehyde ⇌ NADH + 2 H+ + 4-Hydroxymethylsalicylate in the cytosol. rxn04744 (EC 1.2.1.-), encoded by TBE6-bin-02_CDS_5734.

Subsystem: Naphthalene degradation